Generated by homology with MetaCyc database (JunGeng/Microbiota-D3): genome-scale metabolic model of an organism or community that the file does not name
File [Clostridium]_symbiosum_WAL-14163_Metacyc.xml in the GitHub repository JunGeng/Microbiota-D3.
This file was generated using the exportModel function in RAVEN Toolbox 2.0 and OutputSBML in libSBML

The model has 838 reactions, 1119 metabolites and 1054 genes. Metabolites by compartment: system 1119.

Subsystems (reactions, genes):
- Reactions with no subsystem: 274, 470
- tRNA charging: 17, 19
- heterolactic fermentation: 13, 18
- Bifidobacterium shunt: 12, 22
- cob(II)yrinate a,c-diamide biosynthesis I (early cobalt insertion): 12, 10
- glycolysis III (from glucose): 10, 19
- formaldehyde assimilation III (dihydroxyacetone cycle): 9, 16
- glycolysis I (from glucose 6-phosphate): 9, 15
- gluconeogenesis II (Methanobacterium thermoautotrophicum): 9, 14
- palmitate biosynthesis II (bacteria and plants): 9, 6
- pyruvate fermentation to hexanol (engineered): 8, 10
- flavin biosynthesis I (bacteria and plants): 8, 5
- gluconeogenesis I: 8, 12
- glycolysis II (from fructose 6-phosphate): 8, 14
- glycolysis IV (plant cytosol): 8, 14
- 3-hydroxypropanoate/4-hydroxybutanate cycle: 8, 15
- palmitate biosynthesis I (animals and fungi): 8, 5
- superpathway of glucose and xylose degradation: 7, 13
- pyruvate fermentation to butanol I: 7, 14
- methylerythritol phosphate pathway I: 7, 10
- purine nucleobases degradation II (anaerobic): 7, 11
- UDP-N-acetylmuramoyl-pentapeptide biosynthesis I (meso-diaminopimelate containing): 7, 8
- UDP-N-acetylmuramoyl-pentapeptide biosynthesis II (lysine-containing): 7, 8
- anhydromuropeptides recycling I: 7, 7
- gluconeogenesis III: 7, 10
- mixed acid fermentation: 7, 7
- Calvin-Benson-Bassham cycle: 7, 14
- L-lysine biosynthesis VI: 7, 10
- L-glutamate degradation V (via hydroxyglutarate): 7, 19
- Rubisco shunt: 7, 12
- methylerythritol phosphate pathway II: 6, 9
- L-tryptophan biosynthesis: 6, 8
- folate transformations I: 6, 8
- folate transformations II: 6, 8
- flavin biosynthesis III (fungi): 6, 4
- glycerol degradation to butanol: 6, 7
- formaldehyde assimilation II (assimilatory RuMP Cycle): 6, 15
- glycolysis V (Pyrococcus): 6, 11
- L-lysine biosynthesis I: 6, 9
- L-lysine biosynthesis II: 6, 9
- L-lysine biosynthesis III: 6, 8
- bile acids degradation: 6, 3
- UDP-N-acetyl-D-glucosamine biosynthesis I: 5, 4
- pyruvate fermentation to butanol II (engineered): 5, 10
- adenosine nucleotides degradation I: 5, 4
- inosine-5'-phosphate biosynthesis II: 5, 4
- N10-formyl-tetrahydrofolate biosynthesis: 5, 7
- purine nucleobases degradation I (anaerobic): 5, 9
- UDP-N-acetyl-D-galactosamine biosynthesis II: 5, 9
- Entner-Doudoroff pathway I: 5, 5
- L-isoleucine biosynthesis I (from threonine): 5, 13
- reductive acetyl coenzyme A pathway I (homoacetogenic bacteria): 5, 7
- ethanolamine utilization: 5, 6
- molybdenum cofactor biosynthesis: 5, 4
- UMP biosynthesis III: 5, 9
- UDP-N-acetylmuramoyl-pentapeptide biosynthesis III (meso-diaminopimelate containing): 5, 6
- L-arginine biosynthesis II (acetyl cycle): 5, 8
- superpathway of fermentation (Chlamydomonas reinhardtii): 5, 5
- pyruvate fermentation to butanoate: 5, 12
- gallate degradation III (anaerobic): 5, 12
- 4-aminobutanoate degradation V: 5, 12
- succinate fermentation to butanoate: 5, 12
- thiamine salvage IV (yeast): 5, 4
- UDP-N-acetyl-D-galactosamine biosynthesis III: 4, 3
- UDP-N-acetyl-D-glucosamine biosynthesis II: 4, 7
- NAD de novo biosynthesis I (from aspartate): 4, 4
- Entner-Doudoroff pathway III (semi-phosphorylative): 4, 5
- purine ribonucleosides degradation: 4, 2
- inosine-5'-phosphate biosynthesis I: 4, 3
- guanosine ribonucleotides de novo biosynthesis: 4, 6
- L-histidine degradation III: 4, 14
- 5-aminoimidazole ribonucleotide biosynthesis I: 4, 5
- L-citrulline biosynthesis: 4, 5
- 1,3-propanediol biosynthesis (engineered): 4, 12
- glycogen degradation I: 4, 7
- Entner-Doudoroff pathway II (non-phosphorylative): 4, 4
- sucrose biosynthesis I (from photosynthesis): 4, 7
- 3-hydroxypropanoate cycle: 4, 6
- C4 photosynthetic carbon assimilation cycle, PEPCK type: 4, 5
- D-galactose degradation I (Leloir pathway): 4, 4
- D-galactose degradation V (Leloir pathway): 4, 4
- flavin biosynthesis II (archaea): 4, 4
- pyrimidine deoxyribonucleotides biosynthesis from CTP: 4, 3
- dTDP-L-rhamnose biosynthesis: 4, 7
- nicotinate degradation III: 4, 6
- siroheme biosynthesis: 4, 1
- L-isoleucine biosynthesis III: 4, 11
- UMP biosynthesis I: 4, 6
- UMP biosynthesis II: 4, 6
- chorismate biosynthesis from 3-dehydroquinate: 4, 6
- type IV lipoteichoic acid biosynthesis (S. pneumoniae): 4, 4
- spermidine biosynthesis II: 4, 5
- L-arginine biosynthesis I (via L-ornithine): 4, 7
- L-arginine biosynthesis III (via N-acetyl-L-citrulline): 4, 7
- L-arginine biosynthesis IV (archaebacteria): 4, 7
- acetylene degradation: 4, 4
- anaerobic energy metabolism (invertebrates, cytosol): 4, 6
- L-lysine fermentation to acetate and butanoate: 4, 8
- peptidoglycan biosynthesis II (staphylococci): 4, 3
- 1-butanol autotrophic biosynthesis (engineered): 4, 5
- pentose phosphate pathway (non-oxidative branch): 4, 8
- iso-bile acids biosynthesis I: 4, 2
- thiamine formation from pyrithiamine and oxythiamine (yeast): 4, 3
- nicotine biosynthesis: 3, 3
- superpathway of nicotine biosynthesis: 3, 3
- adenine and adenosine salvage III: 3, 2
- adenosine nucleotides degradation II: 3, 2
- inosine-5'-phosphate biosynthesis III: 3, 3
- L-histidine degradation I: 3, 10
- L-histidine degradation II: 3, 10
- L-histidine degradation VI: 3, 10
- adenine salvage: 3, 3
- formaldehyde assimilation I (serine pathway): 3, 7
- L-leucine degradation I: 3, 3
- L-methionine biosynthesis I: 3, 4
- L-methionine biosynthesis IV (archaea): 3, 4
- ppGpp biosynthesis: 3, 2
- toxoflavin biosynthesis: 3, 2
- stellatic acid biosynthesis: 3, 1
- 5-aminoimidazole ribonucleotide biosynthesis II: 3, 5
- superpathway of 5-aminoimidazole ribonucleotide biosynthesis: 3, 5
- rhizocticin A and B biosynthesis: 3, 3
- glucosylglycerol biosynthesis: 3, 4
- L-proline biosynthesis I: 3, 3
- L-proline biosynthesis III: 3, 3
- partial TCA cycle (obligate autotrophs): 3, 6
- 2-acetamido-4-amino-2,4,6-trideoxy-alpha-D-galactosyl-diphospho-ditrans,octacis-undecaprenol biosynthesis: 3, 3
- chitin derivatives degradation: 3, 4
- sucrose biosynthesis II: 3, 6
- sucrose degradation III (sucrose invertase): 3, 6
- starch biosynthesis: 3, 4
- C4 photosynthetic carbon assimilation cycle, NAD-ME type: 3, 4
- glyoxylate assimilation: 3, 4
- nucleoside and nucleotide degradation (archaea): 3, 2
- incomplete reductive TCA cycle: 3, 3
- L-arabinose degradation I: 3, 5
- sucrose degradation II (sucrose synthase): 3, 3
- sucrose degradation IV (sucrose phosphorylase): 3, 3
- formate assimilation into 5,10-methylenetetrahydrofolate: 3, 5
- GDP-D-glycero-alpha-D-manno-heptose biosynthesis: 3, 4
- tRNA-uridine 2-thiolation (bacteria): 3, 3
- pyrimidine deoxyribonucleotide phosphorylation: 3, 2
- pyrimidine deoxyribonucleotides de novo biosynthesis I: 3, 2
- pyrimidine deoxyribonucleotides de novo biosynthesis III: 3, 2
- pyrimidine deoxyribonucleotides de novo biosynthesis IV: 3, 2
- superpathway of pyrimidine deoxyribonucleotides de novo biosynthesis (E. coli): 3, 2
- dTDP-4-O-demethyl-beta-L-noviose biosynthesis: 3, 6
- dTDP-D-desosamine biosynthesis: 3, 6
- dTDP-L-daunosamine biosynthesis: 3, 6
- dTDP-L-mycarose biosynthesis: 3, 6
- dTDP-N-acetylviosamine biosynthesis: 3, 6
- polymyxin resistance: 3, 3
- factor 430 biosynthesis: 3, 1
- L-isoleucine biosynthesis II: 3, 10
- L-isoleucine biosynthesis IV: 3, 10
- UDP-N-acetyl-beta-L-quinovosamine biosynthesis: 3, 2
- type I lipoteichoic acid biosynthesis (S. aureus): 3, 3
- 2'-deoxy-alpha-D-ribose 1-phosphate degradation: 3, 3
- purine deoxyribonucleosides degradation I: 3, 1
- pyrimidine deoxyribonucleosides degradation: 3, 2
- UTP and CTP de novo biosynthesis: 3, 3
- CDP-4-dehydro-3,6-dideoxy-D-glucose biosynthesis: 3, 3
- L-valine biosynthesis: 3, 10
- 3-dehydroquinate biosynthesis II (archaea): 3, 6
- urea cycle: 3, 3
- adenosine ribonucleotides de novo biosynthesis: 3, 3
- UDP-2,3-diacetamido-2,3-dideoxy-alpha-D-mannuronate biosynthesis: 3, 3
- pyruvate fermentation to ethanol I: 3, 2
- pyruvate fermentation to ethanol III: 3, 2
- oleate biosynthesis IV (anaerobic): 3, 1
- acetyl-CoA fermentation to butanoate II: 3, 7
- crotonate fermentation (to acetate and cyclohexane carboxylate): 3, 8
- glutaryl-CoA degradation: 3, 8
- methyl tert-butyl ether degradation: 3, 5
- pyruvate fermentation to acetate IV: 3, 4
- glycocholate metabolism (bacteria): 3, 3
- (5Z)-dodecenoate biosynthesis I: 3, 5
- (5Z)-dodecenoate biosynthesis II: 3, 5
- nicotine degradation II (pyrrolidine pathway): 3, 3
- myo-inositol degradation I: 3, 5
- peptidoglycan biosynthesis IV (Enterococcus faecium): 3, 3
- photosynthetic 3-hydroxybutanoate biosynthesis (engineered): 3, 4
- biotin-carboxyl carrier protein assembly: 3, 4
- fatty acid biosynthesis initiation I: 3, 5
- pentose phosphate pathway (partial): 3, 7
- L-selenocysteine biosynthesis I (bacteria): 3, 3
- poly(ribitol phosphate) wall teichoic acid biosynthesis I (B. subtilis): 3, 3
- poly(ribitol phosphate) wall teichoic acid biosynthesis II (S. aureus): 3, 3
- streptomycin biosynthesis: 3, 3
- queuosine biosynthesis: 3, 3
- phosphinothricin tripeptide biosynthesis: 3, 2
- pyruvate fermentation to propanoate II (acrylate pathway): 2, 1
- CMP-legionaminate biosynthesis I: 2, 2
- 3,6-anhydro-alpha-L-galactopyranose degradation: 2, 3
- 4-deoxy-L-threo-hex-4-enopyranuronate degradation: 2, 3
- D-galactarate degradation I: 2, 2
- D-glucarate degradation I: 2, 2
- inosine 5'-phosphate degradation: 2, 3
- ketogenesis: 2, 3
- guanosine nucleotides degradation I: 2, 2
- guanosine nucleotides degradation III: 2, 2
- guanine and guanosine salvage: 2, 2
- S-methyl-5-thio-alpha-D-ribose 1-phosphate degradation I: 2, 10
- tRNA-uridine 2-thiolation (yeast mitochondria): 2, 2
- all-trans-farnesol biosynthesis: 2, 1
- bisabolene biosynthesis (engineered): 2, 1
- trans, trans-farnesyl diphosphate biosynthesis: 2, 1
- D-serine degradation: 2, 3
- purine deoxyribonucleosides salvage: 2, 2
- glycolate and glyoxylate degradation I: 2, 2
- glycerol degradation II: 2, 2
- glycerol degradation V: 2, 3
- CDP-diacylglycerol biosynthesis III: 2, 2
- L-Ndelta-acetylornithine biosynthesis: 2, 2
- L-ornithine biosynthesis II: 2, 2
- UDP-yelosamine biosynthesis: 2, 2
- N-acetylglucosamine degradation I: 2, 3
- GDP-glucose biosynthesis: 2, 5
- glucose and glucose-1-phosphate degradation: 2, 5
- trehalose degradation V: 2, 5
- glycogen biosynthesis I (from ADP-D-Glucose): 2, 3
- NAD/NADP-NADH/NADPH cytosolic interconversion (yeast): 2, 2
- formaldehyde oxidation I: 2, 2
- pentose phosphate pathway (oxidative branch) I: 2, 3
- tetrahydrofolate salvage from 5,10-methenyltetrahydrofolate: 2, 5
- C4 photosynthetic carbon assimilation cycle, NADP-ME type: 2, 2
- mycolyl-arabinogalactan-peptidoglycan complex biosynthesis: 2, 2
- superpathway of UDP-glucose-derived O-antigen building blocks biosynthesis: 2, 2
- D-galactose detoxification: 2, 2
- stachyose degradation: 2, 2
- anaerobic energy metabolism (invertebrates, mitochondrial): 2, 4
- methylaspartate cycle: 2, 4
- reductive TCA cycle I: 2, 2
- reductive TCA cycle II: 2, 2
- L-threonine degradation I: 2, 3
- D-sorbitol degradation I: 2, 2
- methyl phomopsenoate biosynthesis: 2, 1
- flavin biosynthesis IV (mammalian): 2, 1
- thiazole biosynthesis I (facultative anaerobic bacteria): 2, 6
- thiazole biosynthesis II (aerobic bacteria): 2, 6
- biotin biosynthesis from 8-amino-7-oxononanoate II: 2, 2
- dTDP-3-acetamido-3,6-dideoxy-alpha-D-glucose biosynthesis: 2, 5
- dTDP-3-acetamido-alpha-D-fucose biosynthesis: 2, 5
- dTDP-6-deoxy-alpha-D-allose biosynthesis: 2, 5
- dTDP-D-beta-fucofuranose biosynthesis: 2, 5
- dTDP-D-forosamine biosynthesis: 2, 5
- dTDP-D-olivose, dTDP-D-oliose and dTDP-D-mycarose biosynthesis: 2, 5
- dTDP-D-ravidosamine and dTDP-4-acetyl-D-ravidosamine biosynthesis: 2, 5
- dTDP-L-megosamine biosynthesis: 2, 5
- dTDP-L-olivose biosynthesis: 2, 5
- dTDP-N-acetylthomosamine biosynthesis: 2, 5
- dTDP-alpha-D-mycaminose biosynthesis: 2, 5
- dTDP-beta-L-4-epi-vancosamine biosynthesis: 2, 5
- dTDP-beta-L-digitoxose biosynthesis: 2, 5
- uracil degradation I (reductive): 2, 2
- CMP-pseudaminate biosynthesis: 2, 2
- UDP-N-acetyl-beta-L-fucosamine biosynthesis: 2, 2
- purine deoxyribonucleosides degradation II: 2, 1
- CMP-8-amino-3,8-dideoxy-D-manno-octulosonate biosynthesis: 2, 3
- 3-dehydroquinate biosynthesis I: 2, 2
- xylitol degradation: 2, 6
- pyrimidine ribonucleosides degradation: 2, 2
- pyrimidine ribonucleosides salvage II: 2, 3
- L-phenylalanine biosynthesis I: 2, 1
- L-tyrosine biosynthesis II: 2, 2
- bacilysin biosynthesis: 2, 2
- cell-surface glycoconjugate-linked phosphocholine biosynthesis: 2, 1
- phosphatidylcholine biosynthesis I: 2, 1
- plasmalogen biosynthesis: 2, 1
- CMP phosphorylation: 2, 2
- tunicamycin biosynthesis: 2, 3
- cardiolipin biosynthesis I: 2, 3
- L-alanine biosynthesis I: 2, 3
- L-valine degradation I: 2, 2
- L-leucine degradation IV (Stickland reaction): 2, 3
- L-isoleucine degradation I: 2, 2
- L-homoserine biosynthesis: 2, 3
- ectoine biosynthesis: 2, 3
- grixazone biosynthesis: 2, 3
- norspermidine biosynthesis: 2, 3
- L-asparagine degradation III (mammalian): 2, 4
- nitric oxide biosynthesis II (mammals): 2, 2
- aminopropanol phosphate biosynthesis II: 2, 2
- allantoin degradation to ureidoglycolate II (ammonia producing): 2, 3
- ethanol degradation I: 2, 1
- adenine and adenosine salvage I: 2, 2
- adenine and adenosine salvage II: 2, 2
- L-cysteine biosynthesis VI (from L-methionine): 2, 2
- S-adenosyl-L-methionine cycle I: 2, 2
- autoinducer AI-2 biosynthesis I: 2, 2
- autoinducer AI-2 biosynthesis II (Vibrio): 2, 2
- L-cysteine biosynthesis I: 2, 3
- N-acetylneuraminate and N-acetylmannosamine degradation I: 2, 3
- (R)- and (S)-3-hydroxybutanoate biosynthesis (engineered): 2, 4
- 2-methylpropene degradation: 2, 4
- isopropanol biosynthesis (engineered): 2, 3
- pyruvate fermentation to acetone: 2, 3
- pyruvate fermentation to isobutanol (engineered): 2, 9
- acetate and ATP formation from acetyl-CoA I: 2, 3
- glycine degradation (Stickland reaction): 2, 4
- methanogenesis from acetate: 2, 3
- pyruvate fermentation to acetate II: 2, 3
- UDP-N,N'-diacetylbacillosamine biosynthesis: 2, 4
- palmitoleate biosynthesis I (from (5Z)-dodec-5-enoate): 2, 3
- nicotine degradation IV: 2, 3
- fatty acid elongation -- saturated: 2, 5
- gamma-glutamyl cycle: 2, 5
- di-trans,poly-cis-undecaprenyl phosphate biosynthesis: 2, 3
- citrate degradation: 2, 4
- ethylene biosynthesis V (engineered): 2, 3
- 2,4-dinitrotoluene degradation: 2, 1
- androstenedione degradation: 2, 3
- iso-bile acids biosynthesis II: 2, 1
- cob(II)yrinate a,c-diamide biosynthesis II (late cobalt incorporation): 2, 1
- octanoyl-[acyl-carrier protein] biosynthesis (mitochondria, yeast): 2, 5
- reductive monocarboxylic acid cycle: 2, 2
- 8-amino-7-oxononanoate biosynthesis I: 2, 3
- L-selenocysteine biosynthesis II (archaea and eukaryotes): 2, 2
- citrate lyase activation: 2, 2
- tetrapyrrole biosynthesis I (from glutamate): 2, 2
- glutaminyl-tRNAgln biosynthesis via transamidation: 2, 3
- adenosylcobinamide-GDP biosynthesis from cobyrinate a,c-diamide: 2, 2
- aromatic biogenic amine degradation (bacteria): 2, 3
- N-end rule pathway I (prokaryotic): 2, 1
- methylgallate degradation: 2, 5
- protocatechuate degradation I (meta-cleavage pathway): 2, 5
- poly(3-O-beta-D-glucopyranosyl-N-acetylgalactosamine 1-phosphate) wall teichoic acid biosynthesis: 2, 2
- peptidoglycan biosynthesis III (mycobacteria): 2, 1
- thymine degradation: 2, 2
- teichuronic acid biosynthesis (B. subtilis 168): 2, 2
- nickel cofactor biosynthesis: 2, 2
- phosalacine biosynthesis: 2, 1
- poly(glycerol phosphate) wall teichoic acid biosynthesis: 2, 2
- UDP-N-acetyl-alpha-D-mannosaminouronate biosynthesis: 2, 2
- NAD biosynthesis from 2-amino-3-carboxymuconate semialdehyde: 2, 2
- L-ornithine degradation II (Stickland reaction): 2, 2
- L-proline biosynthesis II (from arginine): 2, 2
- 4-amino-2-methyl-5-diphosphomethylpyrimidine biosynthesis: 2, 3
- 4-amino-2-methyl-5-diphosphomethylpyrimidine biosynthesis (yeast): 2, 4
- hydroxymethylpyrimidine salvage: 2, 2
- L-cysteine biosynthesis IX (Trichomonas vaginalis): 2, 7
- L-serine biosynthesis I: 2, 7
- thiamine salvage II: 2, 3
- thiamine diphosphate biosynthesis IV (eukaryotes): 2, 3
- D-galactosamine and N-acetyl-D-galactosamine degradation: 2, 3
- N-acetyl-D-galactosamine degradation: 2, 3
- galactitol degradation: 2, 3
- lactose and galactose degradation I: 2, 3
- chitin biosynthesis: 2, 2
- NAD salvage pathway II (PNC IV cycle): 2, 2
- formaldehyde oxidation VII (THF pathway): 2, 4
- hydrogen sulfide biosynthesis II (mammalian): 1, 3
- L-lactaldehyde degradation (anaerobic): 1, 1
- GDP-6-deoxy-D-altro-heptose biosynthesis: 1, 1
- GDP-6-deoxy-D-manno-heptose biosynthesis: 1, 1
- pyruvate fermentation to lactate: 1, 2
- butanol and isobutanol biosynthesis (engineered): 1, 2
- D-fructuronate degradation: 1, 1
- D-galacturonate degradation I: 1, 1
- D-glucosaminate degradation: 1, 1
- Entner-Doudoroff shunt: 1, 1
- L-gulonate degradation: 1, 2
- bacimethrin and bacimethrin pyrophosphate biosynthesis: 1, 2
- L-serine biosynthesis II: 1, 5
- [2Fe-2S] iron-sulfur cluster biosynthesis: 1, 1
- mevalonate degradation: 1, 1
- L-methionine biosynthesis III: 1, 1
- L-methionine salvage from L-homocysteine: 1, 1
- fructoselysine and psicoselysine degradation: 1, 2
- caffeine degradation III (bacteria, via demethylation): 1, 1
- guanosine nucleotides degradation II: 1, 1
- theophylline degradation: 1, 1
- tetrahydromethanopterin biosynthesis: 1, 2
- L-histidine biosynthesis: 1, 1
- 3,8-divinyl-chlorophyllide a biosynthesis II (anaerobic): 1, 2
- heme b biosynthesis II (anaerobic): 1, 2
- guanine and guanosine salvage II: 1, 1
- L-arginine degradation IX (arginine:pyruvate transaminase pathway): 1, 2
- L-arginine degradation VIII (arginine oxidase pathway): 1, 2
- L-arginine degradation X (arginine monooxygenase pathway): 1, 2
- L-arginine degradation XII: 1, 2
- 6-hydroxymethyl-dihydropterin diphosphate biosynthesis III (Chlamydia): 1, 1
- (3R)-linalool biosynthesis: 1, 1
- (3S)-linalool biosynthesis: 1, 1
- geranyl diphosphate biosynthesis: 1, 1
- ipsdienol biosynthesis: 1, 1
- linalool biosynthesis I: 1, 1
- mono-trans, poly-cis decaprenyl phosphate biosynthesis: 1, 1
- viridicatumtoxin biosynthesis: 1, 1
- methylglyoxal degradation I: 1, 1
- glycolate and glyoxylate degradation II: 1, 1
- glycolate and glyoxylate degradation III: 1, 1
- D-xylose degradation IV: 1, 3
- L-arabinose degradation IV: 1, 3
- muropeptide degradation: 1, 2
- linuron degradation: 1, 1
- glycerol degradation I: 1, 1
- CDP-diacylglycerol biosynthesis I: 1, 1
- CDP-diacylglycerol biosynthesis II: 1, 1
- L-glutamate biosynthesis III: 1, 3
- nitrate reduction V (assimilatory): 1, 3
- nitrate reduction VI (assimilatory): 1, 3
- L-glutamine degradation I: 1, 2
- chitin degradation I (archaea): 1, 2
- trehalose degradation I (low osmolarity): 1, 4
- trehalose degradation II (cytosolic): 1, 4
- trehalose degradation IV: 1, 4
- superpathway of glycolysis and the Entner-Doudoroff pathway: 1, 1
- 2-O-alpha-mannosyl-D-glycerate degradation: 1, 1
- L-galactonate degradation: 1, 1
- photorespiration: 1, 1
- anhydromuropeptides recycling II: 1, 1
- CO2 fixation into oxaloacetate (anaplerotic): 1, 1
- cyanate degradation: 1, 1
- aminopropylcadaverine biosynthesis: 1, 1
- O-antigen building blocks biosynthesis (E. coli): 1, 1
- UDP-alpha-D-galactofuranose biosynthesis: 1, 1
- TCA cycle I (prokaryotic): 1, 1
- TCA cycle II (plants and fungi): 1, 1
- TCA cycle III (animals): 1, 1
- TCA cycle IV (2-oxoglutarate decarboxylase): 1, 1
- TCA cycle V (2-oxoglutarate:ferredoxin oxidoreductase): 1, 1
- TCA cycle VII (acetate-producers): 1, 1
- TCA cycle VIII (helicobacter): 1, 1
- pyruvate fermentation to propanoate I: 1, 1
- superpathway of glyoxylate cycle and fatty acid degradation: 1, 1
- L-cysteine degradation II: 1, 2
- L-methionine biosynthesis II (plants): 1, 2
- L-serine degradation: 1, 2
- L-tryptophan degradation II (via pyruvate): 1, 2
- felinine and 3-methyl-3-sulfanylbutan-1-ol biosynthesis: 1, 2
- glutathione-mediated detoxification I: 1, 2
- glycine betaine degradation I: 1, 2
- L-cysteine biosynthesis III (from L-homocysteine): 1, 2
- L-methionine degradation II: 1, 2
- hypoglycin biosynthesis: 1, 2
- mannitol cycle: 1, 1
- sucrose degradation I (sucrose phosphotransferase): 1, 1
- sucrose degradation VII (sucrose 3-dehydrogenase): 1, 1
- folate polyglutamylation: 1, 1
- carbon tetrachloride degradation II: 1, 1
- ADP-L-glycero-beta-D-manno-heptose biosynthesis: 1, 1
- putrescine degradation II: 1, 1
- brassicicene C biosynthesis: 1, 1
- fusicoccin A biosynthesis: 1, 1
- geranylgeranyl diphosphate biosynthesis: 1, 1
- ophiobolin F biosynthesis: 1, 1
- paspaline biosynthesis: 1, 1
- plaunotol biosynthesis: 1, 1
- pyrimidine ribonucleosides salvage III: 1, 1
- L-alanine biosynthesis III: 1, 1
- tRNA-uridine 2-thiolation (cytoplasmic): 1, 1
- tRNA-uridine 2-thiolation (mammalian mitochondria): 1, 1
- tRNA-uridine 2-thiolation (thermophilic bacteria): 1, 1
- D-allose degradation: 1, 1
- fatty acid beta-oxidation I: 1, 1
- fatty acid beta-oxidation II (peroxisome): 1, 1
- fatty acid beta-oxidation VI (peroxisome): 1, 1
- methyl ketone biosynthesis (engineered): 1, 1
- unsaturated, even numbered fatty acid beta-oxidation: 1, 1
- pyridoxal 5'-phosphate biosynthesis I: 1, 5
- pyrimidine deoxyribonucleotides de novo biosynthesis II: 1, 1
- DIBOA-glucoside biosynthesis: 1, 1
- CMP-diacetamido-8-epilegionaminic acid biosynthesis: 1, 1
- superpathway of UDP-N-acetylglucosamine-derived O-antigen building blocks biosynthesis: 1, 1
- tetrahydrofolate biosynthesis: 1, 1
- CMP-2-keto-3-deoxy-D-glycero-D-galacto-nononate biosynthesis: 1, 1
- phosphatidate metabolism, as a signaling molecule: 1, 1
- guanosine deoxyribonucleotides de novo biosynthesis I: 1, 1
- guanosine deoxyribonucleotides de novo biosynthesis II: 1, 1
- 4-chlorocatechol degradation: 1, 1
- chlorosalicylate degradation: 1, 1
- CMP-3-deoxy-D-manno-octulosonate biosynthesis: 1, 2
- N6-L-threonylcarbamoyladenosine37-modified tRNA biosynthesis: 1, 2
- pyrimidine ribonucleosides salvage I: 1, 1
- pyrimidine deoxyribonucleosides salvage: 1, 1
- cyclohexanol degradation: 1, 1
- UTP and CTP dephosphorylation I: 1, 1
- UTP and CTP dephosphorylation II: 1, 1
- L-phenylalanine biosynthesis II: 1, 1
- L-tyrosine biosynthesis I: 1, 1
- L-tyrosine biosynthesis III: 1, 1
- salinosporamide A biosynthesis: 1, 1
- L-valine degradation II: 1, 1
- L-leucine biosynthesis: 1, 1
- L-leucine degradation III: 1, 1
- L-isoleucine biosynthesis V: 1, 1
- L-isoleucine degradation II: 1, 1
- L-asparagine degradation I: 1, 2
- superpathway of L-aspartate and L-asparagine biosynthesis: 1, 2
- L-asparagine biosynthesis II: 1, 1
- D-arabinose degradation III: 1, 1
- 4-hydroxy-2(1H)-quinolone biosynthesis: 1, 3
- acridone alkaloid biosynthesis: 1, 3
- CDP-D-mannitol biosynthesis: 1, 1
- allantoin degradation to ureidoglycolate I (urea producing): 1, 1
- acetaldehyde biosynthesis I: 1, 1
- chitin degradation to ethanol: 1, 1
- ethanol degradation II: 1, 1
- pyruvate fermentation to ethanol II: 1, 1
- L-alanine degradation I: 1, 2
- L-alanine degradation IV: 1, 1
- L-alanine biosynthesis II: 1, 1
- L-alanine degradation II (to D-lactate): 1, 1
- L-alanine degradation III: 1, 1
- L-arginine degradation III (arginine decarboxylase/agmatinase pathway): 1, 1
- putrescine biosynthesis I: 1, 1
- putrescine biosynthesis IV: 1, 1
- (aminomethyl)phosphonate degradation: 1, 1
- glyphosate degradation III: 1, 1
- adenine and adenosine salvage V: 1, 1
- N-acetylneuraminate and N-acetylmannosamine degradation II: 1, 2
- L-ornithine biosynthesis I: 1, 1
- L-homocysteine biosynthesis: 1, 1
- acetoacetate degradation (to acetyl CoA): 1, 2
- ethylmalonyl-CoA pathway: 1, 2
- isoprene biosynthesis II (engineered): 1, 2
- ketolysis: 1, 2
- mevalonate pathway I: 1, 2
- mevalonate pathway II (archaea): 1, 2
- mevalonate pathway III (archaea): 1, 2
- polyhydroxybutanoate biosynthesis: 1, 2
- pyruvate fermentation to (R)-acetoin I: 1, 8
- pyruvate fermentation to (R)-acetoin II: 1, 8
- pyruvate fermentation to (S)-acetoin: 1, 8
- protein N-glycosylation (bacterial): 1, 3
- protein O-glycosylation (Neisseria): 1, 3
- 2-aminoethylphosphonate degradation I: 1, 1
- 2-hydroxypenta-2,4-dienoate degradation: 1, 1
- L-threonine degradation IV: 1, 1
- triethylamine degradation: 1, 1
- UDP-N-acetyl-alpha-D-fucosamine biosynthesis: 1, 1
- UDP-N-acetyl-alpha-D-quinovosamine biosynthesis: 1, 1
- 2-oxoisovalerate decarboxylation to isobutanoyl-CoA: 1, 1
- 5-hydroxymethylfurfural degradation: 1, 2
- nicotine degradation I (pyridine pathway): 1, 9
- D-serine metabolism: 1, 2
- vancomycin resistance II: 1, 2
- 5-oxo-L-proline metabolism: 1, 3
- sulfolactate degradation III: 1, 2
- triclosan resistance: 1, 1
- cis-vaccenate biosynthesis: 1, 3
- fatty acid biosynthesis initiation II: 1, 2
- superpathway of fatty acid biosynthesis initiation (E. coli): 1, 2
- 4-hydroxy-4-methyl-L-glutamate biosynthesis: 1, 1
- aminopropanol phosphate biosynthesis I: 1, 1
- phosphopantothenate biosynthesis I: 1, 1
- crotonyl-CoA/ethylmalonyl-CoA/hydroxybutyryl-CoA cycle (engineered): 1, 1
- atrazine degradation I (aerobic): 1, 1
- atrazine degradation III: 1, 1
- NADH repair: 1, 1
- 4-nitrotoluene degradation II: 1, 2
- pyruvate decarboxylation to acetyl CoA: 1, 1
- stearate biosynthesis II (bacteria and plants): 1, 1
- stearate biosynthesis III (fungi): 1, 1
- gondoate biosynthesis (anaerobic): 1, 1
- L-aspartate biosynthesis: 1, 2
- L-aspartate degradation I: 1, 2
- L-aspartate degradation II: 1, 2
- L-glutamate degradation II: 1, 2
- candicidin biosynthesis: 1, 2
- methylglyoxal degradation VI: 1, 1
- acetone degradation III (to propane-1,2-diol): 1, 1
- methylglyoxal degradation III: 1, 1
- fatty acid biosynthesis (plant mitochondria): 1, 1
- mupirocin biosynthesis: 1, 1
- L-glutamate degradation VII (to butanoate): 1, 1
- pyruvate fermentation to acetate I: 1, 1
- pyruvate fermentation to acetate III: 1, 1
- pyruvate fermentation to acetate VI: 1, 1
- pyruvate fermentation to acetate VII: 1, 1
- glycine biosynthesis II: 1, 1
- glycine cleavage: 1, 1
- methanofuran biosynthesis: 1, 1
- thioredoxin pathway: 1, 4
- gallate biosynthesis: 1, 2
- quinate degradation I: 1, 2
- quinate degradation II: 1, 2
- biotin biosynthesis from 8-amino-7-oxononanoate I: 1, 1
- malonate decarboxylase activation: 1, 1
- 2-oxoglutarate decarboxylation to succinyl-CoA: 1, 1
- alpha-dystroglycan glycosylation: 1, 1
- choline biosynthesis III: 1, 1
- phosphatidylcholine biosynthesis II: 1, 1
- acetan biosynthesis: 1, 1
- xanthan biosynthesis: 1, 1
- juvenile hormone III biosynthesis I: 1, 2
- 3-sulfopropanediol degradation: 1, 1
- gliotoxin biosynthesis: 1, 1
- sulfur reduction III: 1, 2
- cytidine-5'-diphosphate-glycerol biosynthesis: 1, 1
- glutathione-mediated detoxification II: 1, 5
- L-asparagine biosynthesis III (tRNA-dependent): 1, 1
- lipid IVA biosynthesis: 1, 1
- glutathione degradation (DUG pathway - yeast): 1, 2
- adenosylcobinamideGDP salvage from cobinamide II: 1, 1
- superpathway of adenosylcobalamin salvage from cobinamide II: 1, 1
- salidroside biosynthesis: 1, 3
- L-lysine biosynthesis V: 1, 1
- limonene degradation III (to perillate): 1, 15
- cis-zeatin biosynthesis: 1, 1
- cyclopropane fatty acid (CFA) biosynthesis: 1, 1
- indole-3-acetate activation I: 1, 2
- gallate degradation I: 1, 4
- gallate degradation II: 1, 4
- L-homomethionine biosynthesis: 1, 1
- peptidoglycan cross-bridge biosynthesis II (E. faecium): 1, 1
- L-tyrosine degradation V (Stickland reaction): 1, 1
- L-tryptophan degradation XIII (Stickland reaction): 1, 1
- L-phenylalanine degradation VI (Stickland reaction): 1, 1
- fructose degradation: 1, 2
- arsenate detoxification III (mycothiol): 1, 1
- mycothiol oxidation: 1, 1
- ATP biosynthesis: 1, 5
- N-methylpyrrolidone degradation: 1, 4
- adenosylcobalamin salvage from cobalamin: 1, 2
- cobalamin salvage (eukaryotic): 1, 2
- 5-methoxy-6-methylbenzimidazolyl adenosylcobamide biosynthesis from adenosylcobinamide-GDP: 1, 1
- tabtoxinine-beta-lactam biosynthesis: 1, 1
- D-malate degradation: 1, 1
- UDP-N-acetyl-alpha-D-galactosaminuronate biosynthesis: 1, 1
- alginate biosynthesis II (bacterial): 1, 3
- D-threonate degradation: 1, 1
- L-threonate degradation: 1, 1
- D-erythronate degradation II: 1, 1
- 8-methylmenaquinone biosynthesis: 1, 1
- jasmonoyl-L-isoleucine inactivation: 1, 10
- L-ascorbate degradation I (bacterial, anaerobic): 1, 2
- L-ascorbate degradation II (bacterial, aerobic): 1, 2
- L-lyxose degradation: 1, 2
- ribose phosphorylation: 1, 3
- 5,6-dimethylbenzimidazole biosynthesis I (aerobic): 1, 1
- roseoflavin biosynthesis: 1, 1
- 6-methylpretetramide biosynthesis: 1, 1
- oleandomycin activation/inactivation: 1, 3
- dissimilatory sulfate reduction I (to hydrogen sufide)): 1, 2
- superpathway of tetrathionate reduction (Salmonella typhimurium): 1, 2
- superpathway of thiosulfate metabolism (Desulfovibrio sulfodismutans): 1, 2
- D-threitol degradation: 1, 1
- erythritol degradation II: 1, 1
- D-arabitol degradation: 1, 4
- D-xylose degradation I: 1, 4
- (R)-cysteate degradation: 1, 1
- coenzyme M biosynthesis I: 1, 1
- allantoin degradation to glyoxylate II: 1, 1
- pyrimidine nucleobases salvage I: 1, 1
- UDP-alpha-D-galactose biosynthesis: 1, 1
- colanic acid building blocks biosynthesis: 1, 1
- UDP-N-acetyl-D-galactosamine biosynthesis I: 1, 1
- propane degradation I: 1, 1
- propane degradation II: 1, 1
- sucrose degradation V (sucrose alpha-glucosidase): 1, 2
- Methanobacterium thermoautotrophicum biosynthetic metabolism: 1, 1
- L-arginine degradation VI (arginase 2 pathway): 1, 1
- (S)-propane-1,2-diol degradation: 1, 1
- PRPP biosynthesis: 1, 1
- L-threonine biosynthesis: 1, 1
- L-threonine degradation II: 1, 1
- L-threonine degradation III (to methylglyoxal): 1, 1
- L-threonine degradation V: 1, 1
- propanoyl CoA degradation I: 1, 3
- fermentation to 2-methylbutanoate: 1, 1
- thiamine diphosphate biosynthesis III (Staphylococcus): 1, 1
- thiamine salvage III: 1, 1
- L-phenylalanine biosynthesis III (cytosolic, plants): 1, 1
- pyruvate fermentation to opines: 1, 1
- UDP-alpha-D-glucose biosynthesis I: 1, 1
- glycogen biosynthesis III (from alpha-maltose 1-phosphate): 1, 1
- glycogen degradation II: 1, 1
- starch degradation III: 1, 1
- starch degradation V: 1, 1
- L-arginine degradation II (AST pathway): 1, 1
- cardiolipin biosynthesis II: 1, 1
- cardiolipin biosynthesis III: 1, 1
- phosphatidylglycerol biosynthesis I (plastidic): 1, 1
- phosphatidylglycerol biosynthesis II (non-plastidic): 1, 1
- sulfoacetaldehyde degradation I: 1, 2
- sulfolactate degradation II: 1, 2
- 1,5-anhydrofructose degradation: 1, 1
- D-sorbitol biosynthesis I: 1, 1
- GDP-mannose biosynthesis: 1, 1
- sucrose biosynthesis III: 1, 1
- spermidine biosynthesis I: 1, 1
- coenzyme A biosynthesis I (prokaryotic): 1, 1
- coenzyme A biosynthesis II (eukaryotic): 1, 1
- syringate degradation: 1, 4
- oxalate degradation VI: 1, 1
- D-cycloserine biosynthesis: 1, 1
- L-cysteine biosynthesis VII (from S-sulfo-L-cysteine): 1, 1
- seleno-amino acid biosynthesis (plants): 1, 1
- staphyloferrin A biosynthesis: 1, 1
- L-citrulline degradation: 1, 1
- tetrapyrrole biosynthesis II (from glycine): 1, 1
- 2'-deoxymugineic acid phytosiderophore biosynthesis: 1, 1
- L-methionine degradation I (to L-homocysteine): 1, 1
- S-adenosyl-L-methionine biosynthesis: 1, 1
- S-adenosyl-L-methionine cycle II: 1, 1
- ethylene biosynthesis I (plants): 1, 1
- aliphatic glucosinolate biosynthesis, side chain elongation cycle: 1, 1
- NAD salvage pathway I (PNC VI cycle): 1, 1
- NAD salvage pathway V (PNC V cycle): 1, 1
- pyridine nucleotide cycling (plants): 1, 1
- NAD phosphorylation and dephosphorylation: 1, 1
- NAD phosphorylation and transhydrogenation: 1, 1
- NAD/NADH phosphorylation and dephosphorylation: 1, 1
- NAD/NADP-NADH/NADPH mitochondrial interconversion (yeast): 1, 1
- N-acetylglucosamine degradation II: 1, 1
- myo-, chiro- and scyllo-inositol degradation: 1, 1
- myo-inositol degradation II: 1, 1
- peptidoglycan maturation (meso-diaminopimelate containing): 1, 4
- protein N-glycosylation (Haloferax volcanii): 1, 1
- dopamine degradation: 1, 3
- S-methyl-5'-thioadenosine degradation I: 1, 1
- S-methyl-5'-thioadenosine degradation IV: 1, 1
- 3-hydroxy-L-homotyrosine biosynthesis: 1, 2
- leukotriene biosynthesis: 1, 1